One subsystem of genome-scale metabolic model for Pseudomonas aeruginosa PAO1 (medeirosfilho1/Integration-paeruginosa), a genome-scale metabolic model of Pseudomonas aeruginosa PAO1: 1187 reactions and 48 genes (part 19 of 19).

reaction | equation | compartment | EC | gene rule | PMID
Lipid A GlcNI C3 C10:0(3-OH) hydrolysis | H2O [periplasm] + Pseudomonas aeruginosa O5 lipopolysaccharide||modified Lipid A|GlcNI-C2-C12:0-secondary-C12:0|GlcNI-C3-C10:0|GlcNII-C2prime-C12:0-secondary-C12:0(2-OH)|GlcNII-C3prime-C10:0-secondary-C16:0|GlcNI-C1-AraN [extracellular] -> H+ [periplasm] + Pseudomonas aeruginosa O5 lipopolysaccharide||modified Lipid A|GlcNI-C2-C12:0-secondary-C12:0|GlcNI-C3|GlcNII-C2prime-C12:0-secondary-C12:0(2-OH)|GlcNII-C3prime-C10:0-secondary-C16:0|GlcNI-C1-AraN [extracellular] + (R)-3-hydroxydecanoate [periplasm] | several | - | pagL | -
Lipid A GlcNII C3-prime palmitoyltransferase (PG, outer leaflet of ourter membrane) | Phosphatidylglycerol dihexadecanoyl [periplasm] + Pseudomonas aeruginosa O5 lipopolysaccharide||modified Lipid A|GlcNI-C2-C12:0-secondary-C12:0|GlcNI-C3-C10:0|GlcNII-C2prime-C12:0-secondary-C12:0(2-OH)|GlcNII-C3prime-C10:0|GlcNI-C1-AraN [extracellular] -> 2-Acyl-sn-glycero-3-phosphoglycerol hexadecanoyl [periplasm] + Pseudomonas aeruginosa O5 lipopolysaccharide||modified Lipid A|GlcNI-C2-C12:0-secondary-C12:0|GlcNI-C3-C10:0|GlcNII-C2prime-C12:0-secondary-C12:0(2-OH)|GlcNII-C3prime-C10:0-secondary-C16:0|GlcNI-C1-AraN [extracellular] | several | - | PA1343 | -
Lipid A GlcNII C3-prime palmitoyltransferase (PC, outer leaflet of ourter membrane) | Pseudomonas aeruginosa O5 lipopolysaccharide||modified Lipid A|GlcNI-C2-C12:0-secondary-C12:0|GlcNI-C3-C10:0|GlcNII-C2prime-C12:0-secondary-C12:0(2-OH)|GlcNII-C3prime-C10:0|GlcNI-C1-AraN [extracellular] + 1,2-Dihexadecanoyl-sn-glycero-3-phosphocholine [periplasm] -> Pseudomonas aeruginosa O5 lipopolysaccharide||modified Lipid A|GlcNI-C2-C12:0-secondary-C12:0|GlcNI-C3-C10:0|GlcNII-C2prime-C12:0-secondary-C12:0(2-OH)|GlcNII-C3prime-C10:0-secondary-C16:0|GlcNI-C1-AraN [extracellular] + 2-Acyl-sn-glycero-3-phosphocholine hexadecanoyl [periplasm] | several | - | PA1343 | -
Lipid A GlcNII C3-prime palmitoyltransferase (PE, outer leaflet of ourter membrane) | phosphatidylethanolamine dihexadecanoyl [periplasm] + Pseudomonas aeruginosa O5 lipopolysaccharide||modified Lipid A|GlcNI-C2-C12:0-secondary-C12:0(2-OH)|GlcNI-C3-C10:0|GlcNII-C2prime-C12:0-secondary-C12:0|GlcNII-C3prime-C10:0|GlcNII-C1prime-AraN [extracellular] -> 2-Acyl-sn-glycero-3-phosphoethanolamine (n-C16:0) [periplasm] + Pseudomonas aeruginosa O5 lipopolysaccharide||modified Lipid A|GlcNI-C2-C12:0-secondary-C12:0(2-OH)|GlcNI-C3-C10:0|GlcNII-C2prime-C12:0-secondary-C12:0|GlcNII-C3prime-C10:0-secondary-C16:0|GlcNII-C1prime-AraN [extracellular] | several | - | PA1343 | -
Lipid A GlcNI C3 C10:0(3-OH) hydrolysis | H2O [periplasm] + Pseudomonas aeruginosa O5 lipopolysaccharide||modified Lipid A|GlcNI-C2-C12:0-secondary-C12:0(2-OH)|GlcNI-C3-C10:0|GlcNII-C2prime-C12:0-secondary-C12:0|GlcNII-C3prime-C10:0-secondary-C16:0|GlcNII-C1prime-AraN [extracellular] -> H+ [periplasm] + Pseudomonas aeruginosa O5 lipopolysaccharide||modified Lipid A|GlcNI-C2-C12:0-secondary-C12:0(2-OH)|GlcNI-C3|GlcNII-C2prime-C12:0-secondary-C12:0|GlcNII-C3prime-C10:0-secondary-C16:0|GlcNII-C1prime-AraN [extracellular] + (R)-3-hydroxydecanoate [periplasm] | several | - | pagL | -
Lipid A GlcNII C3-prime palmitoyltransferase (PG, outer leaflet of ourter membrane) | Phosphatidylglycerol dihexadecanoyl [periplasm] + Pseudomonas aeruginosa O5 lipopolysaccharide||modified Lipid A|GlcNI-C2-C12:0-secondary-C12:0(2-OH)|GlcNI-C3-C10:0|GlcNII-C2prime-C12:0-secondary-C12:0|GlcNII-C3prime-C10:0|GlcNII-C1prime-AraN [extracellular] -> 2-Acyl-sn-glycero-3-phosphoglycerol hexadecanoyl [periplasm] + Pseudomonas aeruginosa O5 lipopolysaccharide||modified Lipid A|GlcNI-C2-C12:0-secondary-C12:0(2-OH)|GlcNI-C3-C10:0|GlcNII-C2prime-C12:0-secondary-C12:0|GlcNII-C3prime-C10:0-secondary-C16:0|GlcNII-C1prime-AraN [extracellular] | several | - | PA1343 | -
Lipid A GlcNII C3-prime palmitoyltransferase (PC, outer leaflet of ourter membrane) | Pseudomonas aeruginosa O5 lipopolysaccharide||modified Lipid A|GlcNI-C2-C12:0-secondary-C12:0(2-OH)|GlcNI-C3-C10:0|GlcNII-C2prime-C12:0-secondary-C12:0|GlcNII-C3prime-C10:0|GlcNII-C1prime-AraN [extracellular] + 1,2-Dihexadecanoyl-sn-glycero-3-phosphocholine [periplasm] -> Pseudomonas aeruginosa O5 lipopolysaccharide||modified Lipid A|GlcNI-C2-C12:0-secondary-C12:0(2-OH)|GlcNI-C3-C10:0|GlcNII-C2prime-C12:0-secondary-C12:0|GlcNII-C3prime-C10:0-secondary-C16:0|GlcNII-C1prime-AraN [extracellular] + 2-Acyl-sn-glycero-3-phosphocholine hexadecanoyl [periplasm] | several | - | PA1343 | -
Lipid A GlcNII C3-prime palmitoyltransferase (PE, outer leaflet of ourter membrane) | phosphatidylethanolamine dihexadecanoyl [periplasm] + Pseudomonas aeruginosa O5 lipopolysaccharide||modified Lipid A|GlcNI-C2-C12:0-secondary-C12:0|GlcNI-C3-C10:0|GlcNII-C2prime-C12:0-secondary-C12:0|GlcNII-C3prime-C10:0|no AraN [extracellular] -> 2-Acyl-sn-glycero-3-phosphoethanolamine (n-C16:0) [periplasm] + Pseudomonas aeruginosa O5 lipopolysaccharide||modified Lipid A|GlcNI-C2-C12:0-secondary-C12:0|GlcNI-C3-C10:0|GlcNII-C2prime-C12:0-secondary-C12:0|GlcNII-C3prime-C10:0-secondary-C16:0|no AraN [extracellular] | several | - | PA1343 | -
Lipid A GlcNI C3 C10:0(3-OH) hydrolysis | H2O [periplasm] + Pseudomonas aeruginosa O5 lipopolysaccharide||modified Lipid A|GlcNI-C2-C12:0-secondary-C12:0|GlcNI-C3-C10:0|GlcNII-C2prime-C12:0-secondary-C12:0|GlcNII-C3prime-C10:0-secondary-C16:0|no AraN [extracellular] -> H+ [periplasm] + Pseudomonas aeruginosa O5 lipopolysaccharide||modified Lipid A|GlcNI-C2-C12:0-secondary-C12:0|GlcNI-C3|GlcNII-C2prime-C12:0-secondary-C12:0|GlcNII-C3prime-C10:0-secondary-C16:0|no AraN [extracellular] + (R)-3-hydroxydecanoate [periplasm] | several | - | pagL | -
Lipid A GlcNII C3-prime palmitoyltransferase (PG, outer leaflet of ourter membrane) | Phosphatidylglycerol dihexadecanoyl [periplasm] + Pseudomonas aeruginosa O5 lipopolysaccharide||modified Lipid A|GlcNI-C2-C12:0-secondary-C12:0|GlcNI-C3-C10:0|GlcNII-C2prime-C12:0-secondary-C12:0|GlcNII-C3prime-C10:0|no AraN [extracellular] -> 2-Acyl-sn-glycero-3-phosphoglycerol hexadecanoyl [periplasm] + Pseudomonas aeruginosa O5 lipopolysaccharide||modified Lipid A|GlcNI-C2-C12:0-secondary-C12:0|GlcNI-C3-C10:0|GlcNII-C2prime-C12:0-secondary-C12:0|GlcNII-C3prime-C10:0-secondary-C16:0|no AraN [extracellular] | several | - | PA1343 | -
Lipid A GlcNII C3-prime palmitoyltransferase (PC, outer leaflet of ourter membrane) | Pseudomonas aeruginosa O5 lipopolysaccharide||modified Lipid A|GlcNI-C2-C12:0-secondary-C12:0|GlcNI-C3-C10:0|GlcNII-C2prime-C12:0-secondary-C12:0|GlcNII-C3prime-C10:0|no AraN [extracellular] + 1,2-Dihexadecanoyl-sn-glycero-3-phosphocholine [periplasm] -> Pseudomonas aeruginosa O5 lipopolysaccharide||modified Lipid A|GlcNI-C2-C12:0-secondary-C12:0|GlcNI-C3-C10:0|GlcNII-C2prime-C12:0-secondary-C12:0|GlcNII-C3prime-C10:0-secondary-C16:0|no AraN [extracellular] + 2-Acyl-sn-glycero-3-phosphocholine hexadecanoyl [periplasm] | several | - | PA1343 | -
Lipid A GlcNII C3-prime palmitoyltransferase (PE, outer leaflet of ourter membrane) | phosphatidylethanolamine dihexadecanoyl [periplasm] + Pseudomonas aeruginosa O5 lipopolysaccharide||modified Lipid A|GlcNI-C2-C12:0-secondary-C12:0(2-OH)|GlcNI-C3-C10:0|GlcNII-C2prime-C12:0|GlcNII-C3prime-C10:0|GlcNI-C1-AraN [extracellular] -> 2-Acyl-sn-glycero-3-phosphoethanolamine (n-C16:0) [periplasm] + Pseudomonas aeruginosa O5 lipopolysaccharide||modified Lipid A|GlcNI-C2-C12:0-secondary-C12:0(2-OH)|GlcNI-C3-C10:0|GlcNII-C2prime-C12:0|GlcNII-C3prime-C10:0-secondary-C16:0|GlcNI-C1-AraN [extracellular] | several | - | PA1343 | -
Lipid A GlcNI C3 C10:0(3-OH) hydrolysis | H2O [periplasm] + Pseudomonas aeruginosa O5 lipopolysaccharide||modified Lipid A|GlcNI-C2-C12:0-secondary-C12:0(2-OH)|GlcNI-C3-C10:0|GlcNII-C2prime-C12:0|GlcNII-C3prime-C10:0-secondary-C16:0|GlcNI-C1-AraN [extracellular] -> H+ [periplasm] + Pseudomonas aeruginosa O5 lipopolysaccharide||modified Lipid A|GlcNI-C2-C12:0-secondary-C12:0(2-OH)|GlcNI-C3|GlcNII-C2prime-C12:0|GlcNII-C3prime-C10:0-secondary-C16:0|GlcNI-C1-AraN [extracellular] + (R)-3-hydroxydecanoate [periplasm] | several | - | pagL | -
Lipid A GlcNII C3-prime palmitoyltransferase (PG, outer leaflet of ourter membrane) | Phosphatidylglycerol dihexadecanoyl [periplasm] + Pseudomonas aeruginosa O5 lipopolysaccharide||modified Lipid A|GlcNI-C2-C12:0-secondary-C12:0(2-OH)|GlcNI-C3-C10:0|GlcNII-C2prime-C12:0|GlcNII-C3prime-C10:0|GlcNI-C1-AraN [extracellular] -> 2-Acyl-sn-glycero-3-phosphoglycerol hexadecanoyl [periplasm] + Pseudomonas aeruginosa O5 lipopolysaccharide||modified Lipid A|GlcNI-C2-C12:0-secondary-C12:0(2-OH)|GlcNI-C3-C10:0|GlcNII-C2prime-C12:0|GlcNII-C3prime-C10:0-secondary-C16:0|GlcNI-C1-AraN [extracellular] | several | - | PA1343 | -
Lipid A GlcNII C3-prime palmitoyltransferase (PC, outer leaflet of ourter membrane) | Pseudomonas aeruginosa O5 lipopolysaccharide||modified Lipid A|GlcNI-C2-C12:0-secondary-C12:0(2-OH)|GlcNI-C3-C10:0|GlcNII-C2prime-C12:0|GlcNII-C3prime-C10:0|GlcNI-C1-AraN [extracellular] + 1,2-Dihexadecanoyl-sn-glycero-3-phosphocholine [periplasm] -> Pseudomonas aeruginosa O5 lipopolysaccharide||modified Lipid A|GlcNI-C2-C12:0-secondary-C12:0(2-OH)|GlcNI-C3-C10:0|GlcNII-C2prime-C12:0|GlcNII-C3prime-C10:0-secondary-C16:0|GlcNI-C1-AraN [extracellular] + 2-Acyl-sn-glycero-3-phosphocholine hexadecanoyl [periplasm] | several | - | PA1343 | -
Lipid A GlcNII C3-prime palmitoyltransferase (PE, outer leaflet of ourter membrane) | phosphatidylethanolamine dihexadecanoyl [periplasm] + Pseudomonas aeruginosa O5 lipopolysaccharide||modified Lipid A|GlcNI-C2-C12:0-secondary-C12:0(2-OH)|GlcNI-C3-C10:0|GlcNII-C2prime-C12:0-secondary-C12:0(2-OH)|GlcNII-C3prime-C10:0|GlcNII-C1prime-AraN [extracellular] -> 2-Acyl-sn-glycero-3-phosphoethanolamine (n-C16:0) [periplasm] + Pseudomonas aeruginosa O5 lipopolysaccharide||modified Lipid A|GlcNI-C2-C12:0-secondary-C12:0(2-OH)|GlcNI-C3-C10:0|GlcNII-C2prime-C12:0-secondary-C12:0(2-OH)|GlcNII-C3prime-C10:0-secondary-C16:0|GlcNII-C1prime-AraN [extracellular] | several | - | PA1343 | -
Lipid A GlcNI C3 C10:0(3-OH) hydrolysis | H2O [periplasm] + Pseudomonas aeruginosa O5 lipopolysaccharide||modified Lipid A|GlcNI-C2-C12:0-secondary-C12:0(2-OH)|GlcNI-C3-C10:0|GlcNII-C2prime-C12:0-secondary-C12:0(2-OH)|GlcNII-C3prime-C10:0-secondary-C16:0|GlcNII-C1prime-AraN [extracellular] -> H+ [periplasm] + Pseudomonas aeruginosa O5 lipopolysaccharide||modified Lipid A|GlcNI-C2-C12:0-secondary-C12:0(2-OH)|GlcNI-C3|GlcNII-C2prime-C12:0-secondary-C12:0(2-OH)|GlcNII-C3prime-C10:0-secondary-C16:0|GlcNII-C1prime-AraN [extracellular] + (R)-3-hydroxydecanoate [periplasm] | several | - | pagL | -
Lipid A GlcNII C3-prime palmitoyltransferase (PG, outer leaflet of ourter membrane) | Phosphatidylglycerol dihexadecanoyl [periplasm] + Pseudomonas aeruginosa O5 lipopolysaccharide||modified Lipid A|GlcNI-C2-C12:0-secondary-C12:0(2-OH)|GlcNI-C3-C10:0|GlcNII-C2prime-C12:0-secondary-C12:0(2-OH)|GlcNII-C3prime-C10:0|GlcNII-C1prime-AraN [extracellular] -> 2-Acyl-sn-glycero-3-phosphoglycerol hexadecanoyl [periplasm] + Pseudomonas aeruginosa O5 lipopolysaccharide||modified Lipid A|GlcNI-C2-C12:0-secondary-C12:0(2-OH)|GlcNI-C3-C10:0|GlcNII-C2prime-C12:0-secondary-C12:0(2-OH)|GlcNII-C3prime-C10:0-secondary-C16:0|GlcNII-C1prime-AraN [extracellular] | several | - | PA1343 | -
Lipid A GlcNII C3-prime palmitoyltransferase (PC, outer leaflet of ourter membrane) | Pseudomonas aeruginosa O5 lipopolysaccharide||modified Lipid A|GlcNI-C2-C12:0-secondary-C12:0(2-OH)|GlcNI-C3-C10:0|GlcNII-C2prime-C12:0-secondary-C12:0(2-OH)|GlcNII-C3prime-C10:0|GlcNII-C1prime-AraN [extracellular] + 1,2-Dihexadecanoyl-sn-glycero-3-phosphocholine [periplasm] -> Pseudomonas aeruginosa O5 lipopolysaccharide||modified Lipid A|GlcNI-C2-C12:0-secondary-C12:0(2-OH)|GlcNI-C3-C10:0|GlcNII-C2prime-C12:0-secondary-C12:0(2-OH)|GlcNII-C3prime-C10:0-secondary-C16:0|GlcNII-C1prime-AraN [extracellular] + 2-Acyl-sn-glycero-3-phosphocholine hexadecanoyl [periplasm] | several | - | PA1343 | -
Lipid A GlcNII C3-prime palmitoyltransferase (PE, outer leaflet of ourter membrane) | phosphatidylethanolamine dihexadecanoyl [periplasm] + Pseudomonas aeruginosa O5 lipopolysaccharide||modified Lipid A|GlcNI-C2-C12:0|GlcNI-C3-C10:0|GlcNII-C2prime-C12:0|GlcNII-C3prime-C10:0|no AraN [extracellular] -> 2-Acyl-sn-glycero-3-phosphoethanolamine (n-C16:0) [periplasm] + Pseudomonas aeruginosa O5 lipopolysaccharide||modified Lipid A|GlcNI-C2-C12:0|GlcNI-C3-C10:0|GlcNII-C2prime-C12:0|GlcNII-C3prime-C10:0-secondary-C16:0|no AraN [extracellular] | several | - | PA1343 | -
Lipid A GlcNI C3 C10:0(3-OH) hydrolysis | H2O [periplasm] + Pseudomonas aeruginosa O5 lipopolysaccharide||modified Lipid A|GlcNI-C2-C12:0|GlcNI-C3-C10:0|GlcNII-C2prime-C12:0|GlcNII-C3prime-C10:0-secondary-C16:0|no AraN [extracellular] -> H+ [periplasm] + Pseudomonas aeruginosa O5 lipopolysaccharide||modified Lipid A|GlcNI-C2-C12:0|GlcNI-C3|GlcNII-C2prime-C12:0|GlcNII-C3prime-C10:0-secondary-C16:0|no AraN [extracellular] + (R)-3-hydroxydecanoate [periplasm] | several | - | pagL | -
Lipid A GlcNII C3-prime palmitoyltransferase (PG, outer leaflet of ourter membrane) | Phosphatidylglycerol dihexadecanoyl [periplasm] + Pseudomonas aeruginosa O5 lipopolysaccharide||modified Lipid A|GlcNI-C2-C12:0|GlcNI-C3-C10:0|GlcNII-C2prime-C12:0|GlcNII-C3prime-C10:0|no AraN [extracellular] -> 2-Acyl-sn-glycero-3-phosphoglycerol hexadecanoyl [periplasm] + Pseudomonas aeruginosa O5 lipopolysaccharide||modified Lipid A|GlcNI-C2-C12:0|GlcNI-C3-C10:0|GlcNII-C2prime-C12:0|GlcNII-C3prime-C10:0-secondary-C16:0|no AraN [extracellular] | several | - | PA1343 | -
Lipid A GlcNII C3-prime palmitoyltransferase (PC, outer leaflet of ourter membrane) | Pseudomonas aeruginosa O5 lipopolysaccharide||modified Lipid A|GlcNI-C2-C12:0|GlcNI-C3-C10:0|GlcNII-C2prime-C12:0|GlcNII-C3prime-C10:0|no AraN [extracellular] + 1,2-Dihexadecanoyl-sn-glycero-3-phosphocholine [periplasm] -> Pseudomonas aeruginosa O5 lipopolysaccharide||modified Lipid A|GlcNI-C2-C12:0|GlcNI-C3-C10:0|GlcNII-C2prime-C12:0|GlcNII-C3prime-C10:0-secondary-C16:0|no AraN [extracellular] + 2-Acyl-sn-glycero-3-phosphocholine hexadecanoyl [periplasm] | several | - | PA1343 | -
Lipid A GlcNII C3-prime palmitoyltransferase (PE, outer leaflet of ourter membrane) | phosphatidylethanolamine dihexadecanoyl [periplasm] + Pseudomonas aeruginosa O5 lipopolysaccharide||modified Lipid A|GlcNI-C2-C12:0|GlcNI-C3-C10:0|GlcNII-C2prime-C12:0-secondary-C12:0(2-OH)|GlcNII-C3prime-C10:0|GlcNI-C1-AraN GlcNII-C1prime-AraN [extracellular] -> 2-Acyl-sn-glycero-3-phosphoethanolamine (n-C16:0) [periplasm] + Pseudomonas aeruginosa O5 lipopolysaccharide||modified Lipid A|GlcNI-C2-C12:0|GlcNI-C3-C10:0|GlcNII-C2prime-C12:0-secondary-C12:0(2-OH)|GlcNII-C3prime-C10:0-secondary-C16:0|GlcNI-C1-AraN GlcNII-C1prime-AraN [extracellular] | several | - | PA1343 | -
Lipid A GlcNI C3 C10:0(3-OH) hydrolysis | H2O [periplasm] + Pseudomonas aeruginosa O5 lipopolysaccharide||modified Lipid A|GlcNI-C2-C12:0|GlcNI-C3-C10:0|GlcNII-C2prime-C12:0-secondary-C12:0(2-OH)|GlcNII-C3prime-C10:0-secondary-C16:0|GlcNI-C1-AraN GlcNII-C1prime-AraN [extracellular] -> H+ [periplasm] + Pseudomonas aeruginosa O5 lipopolysaccharide||modified Lipid A|GlcNI-C2-C12:0|GlcNI-C3|GlcNII-C2prime-C12:0-secondary-C12:0(2-OH)|GlcNII-C3prime-C10:0-secondary-C16:0|GlcNI-C1-AraN GlcNII-C1prime-AraN [extracellular] + (R)-3-hydroxydecanoate [periplasm] | several | - | pagL | -
Lipid A GlcNII C3-prime palmitoyltransferase (PG, outer leaflet of ourter membrane) | Phosphatidylglycerol dihexadecanoyl [periplasm] + Pseudomonas aeruginosa O5 lipopolysaccharide||modified Lipid A|GlcNI-C2-C12:0|GlcNI-C3-C10:0|GlcNII-C2prime-C12:0-secondary-C12:0(2-OH)|GlcNII-C3prime-C10:0|GlcNI-C1-AraN GlcNII-C1prime-AraN [extracellular] -> 2-Acyl-sn-glycero-3-phosphoglycerol hexadecanoyl [periplasm] + Pseudomonas aeruginosa O5 lipopolysaccharide||modified Lipid A|GlcNI-C2-C12:0|GlcNI-C3-C10:0|GlcNII-C2prime-C12:0-secondary-C12:0(2-OH)|GlcNII-C3prime-C10:0-secondary-C16:0|GlcNI-C1-AraN GlcNII-C1prime-AraN [extracellular] | several | - | PA1343 | -
Lipid A GlcNII C3-prime palmitoyltransferase (PC, outer leaflet of ourter membrane) | Pseudomonas aeruginosa O5 lipopolysaccharide||modified Lipid A|GlcNI-C2-C12:0|GlcNI-C3-C10:0|GlcNII-C2prime-C12:0-secondary-C12:0(2-OH)|GlcNII-C3prime-C10:0|GlcNI-C1-AraN GlcNII-C1prime-AraN [extracellular] + 1,2-Dihexadecanoyl-sn-glycero-3-phosphocholine [periplasm] -> Pseudomonas aeruginosa O5 lipopolysaccharide||modified Lipid A|GlcNI-C2-C12:0|GlcNI-C3-C10:0|GlcNII-C2prime-C12:0-secondary-C12:0(2-OH)|GlcNII-C3prime-C10:0-secondary-C16:0|GlcNI-C1-AraN GlcNII-C1prime-AraN [extracellular] + 2-Acyl-sn-glycero-3-phosphocholine hexadecanoyl [periplasm] | several | - | PA1343 | -
Lipid A GlcNII C3-prime palmitoyltransferase (PE, outer leaflet of ourter membrane) | phosphatidylethanolamine dihexadecanoyl [periplasm] + Pseudomonas aeruginosa O5 lipopolysaccharide||modified Lipid A|GlcNI-C2-C12:0|GlcNI-C3-C10:0|GlcNII-C2prime-C12:0-secondary-C12:0(2-OH)|GlcNII-C3prime-C10:0|no AraN [extracellular] -> 2-Acyl-sn-glycero-3-phosphoethanolamine (n-C16:0) [periplasm] + Pseudomonas aeruginosa O5 lipopolysaccharide||modified Lipid A|GlcNI-C2-C12:0|GlcNI-C3-C10:0|GlcNII-C2prime-C12:0-secondary-C12:0(2-OH)|GlcNII-C3prime-C10:0-secondary-C16:0|no AraN [extracellular] | several | - | PA1343 | -
Lipid A GlcNI C3 C10:0(3-OH) hydrolysis | H2O [periplasm] + Pseudomonas aeruginosa O5 lipopolysaccharide||modified Lipid A|GlcNI-C2-C12:0|GlcNI-C3-C10:0|GlcNII-C2prime-C12:0-secondary-C12:0(2-OH)|GlcNII-C3prime-C10:0-secondary-C16:0|no AraN [extracellular] -> H+ [periplasm] + Pseudomonas aeruginosa O5 lipopolysaccharide||modified Lipid A|GlcNI-C2-C12:0|GlcNI-C3|GlcNII-C2prime-C12:0-secondary-C12:0(2-OH)|GlcNII-C3prime-C10:0-secondary-C16:0|no AraN [extracellular] + (R)-3-hydroxydecanoate [periplasm] | several | - | pagL | -
Lipid A GlcNII C3-prime palmitoyltransferase (PG, outer leaflet of ourter membrane) | Phosphatidylglycerol dihexadecanoyl [periplasm] + Pseudomonas aeruginosa O5 lipopolysaccharide||modified Lipid A|GlcNI-C2-C12:0|GlcNI-C3-C10:0|GlcNII-C2prime-C12:0-secondary-C12:0(2-OH)|GlcNII-C3prime-C10:0|no AraN [extracellular] -> 2-Acyl-sn-glycero-3-phosphoglycerol hexadecanoyl [periplasm] + Pseudomonas aeruginosa O5 lipopolysaccharide||modified Lipid A|GlcNI-C2-C12:0|GlcNI-C3-C10:0|GlcNII-C2prime-C12:0-secondary-C12:0(2-OH)|GlcNII-C3prime-C10:0-secondary-C16:0|no AraN [extracellular] | several | - | PA1343 | -
Lipid A GlcNII C3-prime palmitoyltransferase (PC, outer leaflet of ourter membrane) | Pseudomonas aeruginosa O5 lipopolysaccharide||modified Lipid A|GlcNI-C2-C12:0|GlcNI-C3-C10:0|GlcNII-C2prime-C12:0-secondary-C12:0(2-OH)|GlcNII-C3prime-C10:0|no AraN [extracellular] + 1,2-Dihexadecanoyl-sn-glycero-3-phosphocholine [periplasm] -> Pseudomonas aeruginosa O5 lipopolysaccharide||modified Lipid A|GlcNI-C2-C12:0|GlcNI-C3-C10:0|GlcNII-C2prime-C12:0-secondary-C12:0(2-OH)|GlcNII-C3prime-C10:0-secondary-C16:0|no AraN [extracellular] + 2-Acyl-sn-glycero-3-phosphocholine hexadecanoyl [periplasm] | several | - | PA1343 | -
Lipid A GlcNII C3-prime palmitoyltransferase (PE, outer leaflet of ourter membrane) | phosphatidylethanolamine dihexadecanoyl [periplasm] + Pseudomonas aeruginosa O5 lipopolysaccharide||modified Lipid A|GlcNI-C2-C12:0|GlcNI-C3-C10:0|GlcNII-C2prime-C12:0-secondary-C12:0(2-OH)|GlcNII-C3prime-C10:0|GlcNI-C1-AraN [extracellular] -> 2-Acyl-sn-glycero-3-phosphoethanolamine (n-C16:0) [periplasm] + Pseudomonas aeruginosa O5 lipopolysaccharide||modified Lipid A|GlcNI-C2-C12:0|GlcNI-C3-C10:0|GlcNII-C2prime-C12:0-secondary-C12:0(2-OH)|GlcNII-C3prime-C10:0-secondary-C16:0|GlcNI-C1-AraN [extracellular] | several | - | PA1343 | -
Lipid A GlcNI C3 C10:0(3-OH) hydrolysis | H2O [periplasm] + Pseudomonas aeruginosa O5 lipopolysaccharide||modified Lipid A|GlcNI-C2-C12:0|GlcNI-C3-C10:0|GlcNII-C2prime-C12:0-secondary-C12:0(2-OH)|GlcNII-C3prime-C10:0-secondary-C16:0|GlcNI-C1-AraN [extracellular] -> H+ [periplasm] + Pseudomonas aeruginosa O5 lipopolysaccharide||modified Lipid A|GlcNI-C2-C12:0|GlcNI-C3|GlcNII-C2prime-C12:0-secondary-C12:0(2-OH)|GlcNII-C3prime-C10:0-secondary-C16:0|GlcNI-C1-AraN [extracellular] + (R)-3-hydroxydecanoate [periplasm] | several | - | pagL | -
Lipid A GlcNII C3-prime palmitoyltransferase (PG, outer leaflet of ourter membrane) | Phosphatidylglycerol dihexadecanoyl [periplasm] + Pseudomonas aeruginosa O5 lipopolysaccharide||modified Lipid A|GlcNI-C2-C12:0|GlcNI-C3-C10:0|GlcNII-C2prime-C12:0-secondary-C12:0(2-OH)|GlcNII-C3prime-C10:0|GlcNI-C1-AraN [extracellular] -> 2-Acyl-sn-glycero-3-phosphoglycerol hexadecanoyl [periplasm] + Pseudomonas aeruginosa O5 lipopolysaccharide||modified Lipid A|GlcNI-C2-C12:0|GlcNI-C3-C10:0|GlcNII-C2prime-C12:0-secondary-C12:0(2-OH)|GlcNII-C3prime-C10:0-secondary-C16:0|GlcNI-C1-AraN [extracellular] | several | - | PA1343 | -
Lipid A GlcNII C3-prime palmitoyltransferase (PC, outer leaflet of ourter membrane) | Pseudomonas aeruginosa O5 lipopolysaccharide||modified Lipid A|GlcNI-C2-C12:0|GlcNI-C3-C10:0|GlcNII-C2prime-C12:0-secondary-C12:0(2-OH)|GlcNII-C3prime-C10:0|GlcNI-C1-AraN [extracellular] + 1,2-Dihexadecanoyl-sn-glycero-3-phosphocholine [periplasm] -> Pseudomonas aeruginosa O5 lipopolysaccharide||modified Lipid A|GlcNI-C2-C12:0|GlcNI-C3-C10:0|GlcNII-C2prime-C12:0-secondary-C12:0(2-OH)|GlcNII-C3prime-C10:0-secondary-C16:0|GlcNI-C1-AraN [extracellular] + 2-Acyl-sn-glycero-3-phosphocholine hexadecanoyl [periplasm] | several | - | PA1343 | -
Lipid A GlcNII C3-prime palmitoyltransferase (PE, outer leaflet of ourter membrane) | phosphatidylethanolamine dihexadecanoyl [periplasm] + Pseudomonas aeruginosa O5 lipopolysaccharide||modified Lipid A|GlcNI-C2-C12:0-secondary-C12:0(2-OH)|GlcNI-C3-C10:0|GlcNII-C2prime-C12:0-secondary-C12:0|GlcNII-C3prime-C10:0|GlcNI-C1-AraN GlcNII-C1prime-AraN [extracellular] -> 2-Acyl-sn-glycero-3-phosphoethanolamine (n-C16:0) [periplasm] + Pseudomonas aeruginosa O5 lipopolysaccharide||modified Lipid A|GlcNI-C2-C12:0-secondary-C12:0(2-OH)|GlcNI-C3-C10:0|GlcNII-C2prime-C12:0-secondary-C12:0|GlcNII-C3prime-C10:0-secondary-C16:0|GlcNI-C1-AraN GlcNII-C1prime-AraN [extracellular] | several | - | PA1343 | -
Lipid A GlcNI C3 C10:0(3-OH) hydrolysis | H2O [periplasm] + Pseudomonas aeruginosa O5 lipopolysaccharide||modified Lipid A|GlcNI-C2-C12:0-secondary-C12:0(2-OH)|GlcNI-C3-C10:0|GlcNII-C2prime-C12:0-secondary-C12:0|GlcNII-C3prime-C10:0-secondary-C16:0|GlcNI-C1-AraN GlcNII-C1prime-AraN [extracellular] -> H+ [periplasm] + Pseudomonas aeruginosa O5 lipopolysaccharide||modified Lipid A|GlcNI-C2-C12:0-secondary-C12:0(2-OH)|GlcNI-C3|GlcNII-C2prime-C12:0-secondary-C12:0|GlcNII-C3prime-C10:0-secondary-C16:0|GlcNI-C1-AraN GlcNII-C1prime-AraN [extracellular] + (R)-3-hydroxydecanoate [periplasm] | several | - | pagL | -
Lipid A GlcNII C3-prime palmitoyltransferase (PG, outer leaflet of ourter membrane) | Phosphatidylglycerol dihexadecanoyl [periplasm] + Pseudomonas aeruginosa O5 lipopolysaccharide||modified Lipid A|GlcNI-C2-C12:0-secondary-C12:0(2-OH)|GlcNI-C3-C10:0|GlcNII-C2prime-C12:0-secondary-C12:0|GlcNII-C3prime-C10:0|GlcNI-C1-AraN GlcNII-C1prime-AraN [extracellular] -> 2-Acyl-sn-glycero-3-phosphoglycerol hexadecanoyl [periplasm] + Pseudomonas aeruginosa O5 lipopolysaccharide||modified Lipid A|GlcNI-C2-C12:0-secondary-C12:0(2-OH)|GlcNI-C3-C10:0|GlcNII-C2prime-C12:0-secondary-C12:0|GlcNII-C3prime-C10:0-secondary-C16:0|GlcNI-C1-AraN GlcNII-C1prime-AraN [extracellular] | several | - | PA1343 | -
Lipid A GlcNII C3-prime palmitoyltransferase (PC, outer leaflet of ourter membrane) | Pseudomonas aeruginosa O5 lipopolysaccharide||modified Lipid A|GlcNI-C2-C12:0-secondary-C12:0(2-OH)|GlcNI-C3-C10:0|GlcNII-C2prime-C12:0-secondary-C12:0|GlcNII-C3prime-C10:0|GlcNI-C1-AraN GlcNII-C1prime-AraN [extracellular] + 1,2-Dihexadecanoyl-sn-glycero-3-phosphocholine [periplasm] -> Pseudomonas aeruginosa O5 lipopolysaccharide||modified Lipid A|GlcNI-C2-C12:0-secondary-C12:0(2-OH)|GlcNI-C3-C10:0|GlcNII-C2prime-C12:0-secondary-C12:0|GlcNII-C3prime-C10:0-secondary-C16:0|GlcNI-C1-AraN GlcNII-C1prime-AraN [extracellular] + 2-Acyl-sn-glycero-3-phosphocholine hexadecanoyl [periplasm] | several | - | PA1343 | -
Pseudomonas aeruginosa common antigen assembly | Pseudomonas aeruginosa LPS - glycoform2 + Pseudomonas Common O Polysaccharide -> H2O + Pseudomonas aeruginosa LPS common antigen | periplasm | - | waaL | -
Pseudomonas aeruginosa LPS O5 antigen polymerisation (periplasm) | 30 Pseudomonas aeruginosa LPS - O5 antigen -> 29 H+ + 29 Bactoprenyl diphosphate + Pseudomonas aeruginosa LPS - O5 antigen polymer | periplasm | - | wzy | -
Pseudomonas aeruginosa O5 antigen assdembly||modified Lipid A|GlcNI-C2-C12:0|GlcNI-C3-C10:0|GlcNII-C2prime-C12:0|GlcNII-C3prime-C10:0|no AraN[p] | Pseudomonas aeruginosa LPS - glycoform2||modified Lipid A|GlcNI-C2-C12:0|GlcNI-C3-C10:0|GlcNII-C2prime-C12:0|GlcNII-C3prime-C10:0|no AraN + Pseudomonas aeruginosa LPS - O5 antigen polymer -> Pseudomonas aeruginosa LPS common antigen||modified Lipid A|GlcNI-C2-C12:0|GlcNI-C3-C10:0|GlcNII-C2prime-C12:0|GlcNII-C3prime-C10:0|no AraN | periplasm | - | waaL | -
Pseudomonas aeruginosa O5 antigen assdembly||modified Lipid A|GlcNI-C2-C12:0|GlcNI-C3-C10:0|GlcNII-C2prime-C12:0-secondary-C12:0|GlcNII-C3prime-C10:0|no AraN[p] | Pseudomonas aeruginosa LPS - glycoform2||modified Lipid A|GlcNI-C2-C12:0|GlcNI-C3-C10:0|GlcNII-C2prime-C12:0-secondary-C12:0|GlcNII-C3prime-C10:0|no AraN + Pseudomonas aeruginosa LPS - O5 antigen polymer -> Pseudomonas aeruginosa LPS common antigen||modified Lipid A|GlcNI-C2-C12:0|GlcNI-C3-C10:0|GlcNII-C2prime-C12:0-secondary-C12:0|GlcNII-C3prime-C10:0|no AraN | periplasm | - | waaL | -
Pseudomonas aeruginosa O5 antigen assdembly||modified Lipid A|GlcNI-C2-C12:0|GlcNI-C3-C10:0|GlcNII-C2prime-C12:0-secondary-C12:0(2-OH)|GlcNII-C3prime-C10:0|no AraN[p] | Pseudomonas aeruginosa LPS - glycoform2||modified Lipid A|GlcNI-C2-C12:0|GlcNI-C3-C10:0|GlcNII-C2prime-C12:0-secondary-C12:0(2-OH)|GlcNII-C3prime-C10:0|no AraN + Pseudomonas aeruginosa LPS - O5 antigen polymer -> Pseudomonas aeruginosa LPS common antigen||modified Lipid A|GlcNI-C2-C12:0|GlcNI-C3-C10:0|GlcNII-C2prime-C12:0-secondary-C12:0(2-OH)|GlcNII-C3prime-C10:0|no AraN | periplasm | - | waaL | -
Pseudomonas aeruginosa O5 antigen assdembly||modified Lipid A|GlcNI-C2-C12:0-secondary-C12:0|GlcNI-C3-C10:0|GlcNII-C2prime-C12:0|GlcNII-C3prime-C10:0|no AraN[p] | Pseudomonas aeruginosa LPS - glycoform2||modified Lipid A|GlcNI-C2-C12:0-secondary-C12:0|GlcNI-C3-C10:0|GlcNII-C2prime-C12:0|GlcNII-C3prime-C10:0|no AraN + Pseudomonas aeruginosa LPS - O5 antigen polymer -> Pseudomonas aeruginosa LPS common antigen||modified Lipid A|GlcNI-C2-C12:0-secondary-C12:0|GlcNI-C3-C10:0|GlcNII-C2prime-C12:0|GlcNII-C3prime-C10:0|no AraN | periplasm | - | waaL | -
Pseudomonas aeruginosa O5 antigen assdembly||modified Lipid A|GlcNI-C2-C12:0-secondary-C12:0|GlcNI-C3-C10:0|GlcNII-C2prime-C12:0-secondary-C12:0|GlcNII-C3prime-C10:0|no AraN[p] | Pseudomonas aeruginosa LPS - glycoform2||modified Lipid A|GlcNI-C2-C12:0-secondary-C12:0|GlcNI-C3-C10:0|GlcNII-C2prime-C12:0-secondary-C12:0|GlcNII-C3prime-C10:0|no AraN + Pseudomonas aeruginosa LPS - O5 antigen polymer -> Pseudomonas aeruginosa LPS common antigen||modified Lipid A|GlcNI-C2-C12:0-secondary-C12:0|GlcNI-C3-C10:0|GlcNII-C2prime-C12:0-secondary-C12:0|GlcNII-C3prime-C10:0|no AraN | periplasm | - | waaL | -
Pseudomonas aeruginosa O5 antigen assdembly||modified Lipid A|GlcNI-C2-C12:0-secondary-C12:0|GlcNI-C3-C10:0|GlcNII-C2prime-C12:0-secondary-C12:0(2-OH)|GlcNII-C3prime-C10:0|no AraN[p] | Pseudomonas aeruginosa LPS - glycoform2||modified Lipid A|GlcNI-C2-C12:0-secondary-C12:0|GlcNI-C3-C10:0|GlcNII-C2prime-C12:0-secondary-C12:0(2-OH)|GlcNII-C3prime-C10:0|no AraN + Pseudomonas aeruginosa LPS - O5 antigen polymer -> Pseudomonas aeruginosa LPS common antigen||modified Lipid A|GlcNI-C2-C12:0-secondary-C12:0|GlcNI-C3-C10:0|GlcNII-C2prime-C12:0-secondary-C12:0(2-OH)|GlcNII-C3prime-C10:0|no AraN | periplasm | - | waaL | -
Pseudomonas aeruginosa O5 antigen assdembly||modified Lipid A|GlcNI-C2-C12:0-secondary-C12:0(2-OH)|GlcNI-C3-C10:0|GlcNII-C2prime-C12:0|GlcNII-C3prime-C10:0|no AraN[p] | Pseudomonas aeruginosa LPS - glycoform2||modified Lipid A|GlcNI-C2-C12:0-secondary-C12:0(2-OH)|GlcNI-C3-C10:0|GlcNII-C2prime-C12:0|GlcNII-C3prime-C10:0|no AraN + Pseudomonas aeruginosa LPS - O5 antigen polymer -> Pseudomonas aeruginosa LPS common antigen||modified Lipid A|GlcNI-C2-C12:0-secondary-C12:0(2-OH)|GlcNI-C3-C10:0|GlcNII-C2prime-C12:0|GlcNII-C3prime-C10:0|no AraN | periplasm | - | waaL | -
Pseudomonas aeruginosa O5 antigen assdembly||modified Lipid A|GlcNI-C2-C12:0-secondary-C12:0(2-OH)|GlcNI-C3-C10:0|GlcNII-C2prime-C12:0-secondary-C12:0|GlcNII-C3prime-C10:0|no AraN[p] | Pseudomonas aeruginosa LPS - glycoform2||modified Lipid A|GlcNI-C2-C12:0-secondary-C12:0(2-OH)|GlcNI-C3-C10:0|GlcNII-C2prime-C12:0-secondary-C12:0|GlcNII-C3prime-C10:0|no AraN + Pseudomonas aeruginosa LPS - O5 antigen polymer -> Pseudomonas aeruginosa LPS common antigen||modified Lipid A|GlcNI-C2-C12:0-secondary-C12:0(2-OH)|GlcNI-C3-C10:0|GlcNII-C2prime-C12:0-secondary-C12:0|GlcNII-C3prime-C10:0|no AraN | periplasm | - | waaL | -
Pseudomonas aeruginosa O5 antigen assdembly||modified Lipid A|GlcNI-C2-C12:0-secondary-C12:0(2-OH)|GlcNI-C3-C10:0|GlcNII-C2prime-C12:0-secondary-C12:0(2-OH)|GlcNII-C3prime-C10:0|no AraN[p] | Pseudomonas aeruginosa LPS - glycoform2||modified Lipid A|GlcNI-C2-C12:0-secondary-C12:0(2-OH)|GlcNI-C3-C10:0|GlcNII-C2prime-C12:0-secondary-C12:0(2-OH)|GlcNII-C3prime-C10:0|no AraN + Pseudomonas aeruginosa LPS - O5 antigen polymer -> Pseudomonas aeruginosa LPS common antigen||modified Lipid A|GlcNI-C2-C12:0-secondary-C12:0(2-OH)|GlcNI-C3-C10:0|GlcNII-C2prime-C12:0-secondary-C12:0(2-OH)|GlcNII-C3prime-C10:0|no AraN | periplasm | - | waaL | -
Pseudomonas aeruginosa O5 antigen assdembly | Pseudomonas aeruginosa LPS - glycoform2 + Pseudomonas aeruginosa LPS - O5 antigen polymer -> Pseudomonas aeruginosa O5 lipopolysaccharide | periplasm | - | waaL | -
UDP-D-GlcNAc dehydratase | UDP-N-acetyl-D-galactosamine -> H2O + UDP-2-acetamido-4-dehydro-2,6-dideoxyglucose | cytosol | - | wbpM | -
UDP-2-acetamido-2,6-dideoxy-D-xylo-4-hexulosereductase | NADH + H+ + UDP-2-acetamido-4-dehydro-2,6-dideoxyglucose -> NAD + UDP-N-acetyl fucosamine | cytosol | - | wbpK | -
Fuc2NAc-PP-undecap synthesis | Undecaprenylphosphate + UDP-N-acetyl fucosamine -> UMP + Fuc2NAc-PP-Undecaprenyl | cytosol | - | wbpL | -

Subsystem: Lipopolysaccharide biosynthesis